# Teichoic acid biosynthesis - Kitasatospora sp. CMC57
KEGG pathway kic00552
Organism: Kitasatospora sp. CMC57 (Prokaryotes > Bacteria > Actinomycetota > Kitasatospora)
The steps and any description are KEGG's general ones. This genome's genes are matched to them by orthology.
Only part of this genome's gene assignments is listed here.
Class: Metabolism > Glycan biosynthesis and metabolism

[Reactions]
- di-trans,poly-cis-Undecaprenyl diphosphate => di-trans,poly-cis-Undecaprenyl phosphate. di-trans,poly-cis-Undecaprenyl diphosphate + H2O <=> di-trans,poly-cis-Undecaprenyl phosphate + Orthophosphate (R05627, EC 3.6.1.27). Catalysed by undecaprenyl-diphosphatase: KCMC57_up29710.
